One subsystem of AGORA2 Helicobacter pylori Hp H 44, a genome-scale metabolic model of Helicobacter pylori Hp H 44, version 2.01: 4 reactions and 9 genes.
Reactions are grouped by the subsystem they have in other AGORA2 strains.

1. 2-dehydro-3-deoxy-6-phosphogalactonate aldolase, EC 4.1.2.21
   2-Dehydro-3-deoxy-D-galactonate 6-phosphate <=> Glyceraldehyde 3-phosphate + Pyruvate  (cytoplasm)
   Genes: AYS73_RS07770 or WP_000688914.1 or WP_000850903.1 or AYS73_RS04865
   MetaNetX MNXR55208

2. UTP-Glucose-1-Phosphate Uridylyltransferase, EC 2.7.7.9
   D-Glucose 1-phosphate + H+ + UTP <=> Diphosphate + UDPglucose  (cytoplasm)
   Genes: AYS73_RS03435 or WP_000591523.1
   MetaNetX MNXR69105

3. UDPglucose 4-Epimerase, EC 5.1.3.2
   UDPglucose <=> UDP-D-galactose(2-)  (cytoplasm)
   Genes: AYS73_RS03845 or WP_001196171.1
   KEGG R00291; MetaNetX MNXR105057

4. 1,4-Lactone hydroxyacylhydrolase
   1,4-Lactone + H2O <=> 4-Hydroxyacid + H+  (cytoplasm)
   Genes: WP_000173914.1

Subsystem: Galactose metabolism